CL_bin_17_pep (JianfengLiu1/Biohydrogen_GEMs_iMeta): Methionine Metabolism
Organism: an organism or community that the file does not name
20 reactions and 15 genes.
The model file names no subsystems; reactions are grouped by the subsystem or pathway that their identifiers have in BiGG, VMH, KEGG or MetaCyc, so a group may be only a fragment of its pathway.

- O Acetyl L homoserine + Hydrogen sulfide => Acetate + H+ + L-Homocysteine in the cytosol. O acetylhomoserine  thiol  lyase (EC 2.5.1.49), encoded by CL_bin_17_GM001061 or CL_bin_17_GM001161.
- O Acetyl L homoserine + L-Cysteine <=> Acetate + L-Cystathionine + H+ in the cytosol. Metb1 (rev) (EC 2.5.1.48), encoded by CL_bin_17_GM000834 or CL_bin_17_GM001161.
- L-Cystathionine + H2O => 2-Oxobutanoate + L-Cysteine + Ammonium in the cytosol. Cystathionine g lyase (EC 4.4.1.1), encoded by CL_bin_17_GM000253 or CL_bin_17_GM000496 or CL_bin_17_GM000834 or CL_bin_17_GM001061.
- L-Cysteine + O-Succinyl-L-homoserine => L-Cystathionine + H+ + Succinate in the cytosol. O-succinylhomoserine lyase (L-cysteine) (EC 2.5.1.48), encoded by CL_bin_17_GM000496 or CL_bin_17_GM000834 or CL_bin_17_GM001161.
- L-Cystathionine + H2O => L-Homocysteine + Ammonium + Pyruvate in the cytosol. Cystathionine b-lyase (EC 4.4.1.8), encoded by CL_bin_17_GM000119 or CL_bin_17_GM000253 or CL_bin_17_GM000496 or CL_bin_17_GM000578 or CL_bin_17_GM001185.
- S-Adenosyl-L-homocysteine + H2O <=> Adenosine + L-Homocysteine in the cytosol. Adenosylhomocysteinase (EC 3.3.1.1), no gene assigned.
- S-Adenosyl-L-methionine + L-Homocysteine => S-Adenosyl-L-homocysteine + H+ + L-Methionine in the cytosol. Homocysteine S-methyltransferase (EC 2.1.1.10), encoded by CL_bin_17_GM000172.
- S-Adenosyl-L-methionine + Cytosine <=> 5-Methylcytosine + S-Adenosyl-L-homocysteine + H+ in the cytosol. Cytosine 5 methyltransferase (EC 2.1.1.37), no gene assigned.
- ATP + H2O + L-Methionine => S-Adenosyl-L-methionine + Phosphate + Diphosphate in the cytosol. Methionine adenosyltransferase (EC 2.5.1.6), encoded by CL_bin_17_GM000514.
- H2O + L-Methionine => 2-Oxobutanoate + Methanethiol + Ammonium in the cytosol. Methionine g lyase (EC 4.4.1.11), encoded by CL_bin_17_GM000253 or CL_bin_17_GM000446 or CL_bin_17_GM001167.
- Hydrogen peroxide + L-Methionine => H2O + L-Methionine Sulfoxide in the cytosol. Methionine oxidation (spontaneous), spontaneous (no gene).
- L-Methionine Sulfoxide + Reduced thioredoxin => H2O + L-Methionine + Oxidized thioredoxin in the cytosol. L-methionine-S-oxide reductase (EC 1.8.4.13, 1.8.4.14), encoded by CL_bin_17_GM000884 or CL_bin_17_GM000885.
- Hydrogen peroxide + L-Methionine => H2O + L-methionine-R-sulfoxide in the cytosol. Methionine oxidation 2 (spontaneous), spontaneous (no gene).
- L-methionine-R-sulfoxide + Reduced thioredoxin => H2O + L-Methionine + Oxidized thioredoxin in the cytosol. L-methionine-R-sulfoxide reductase (EC 1.8.4.14), encoded by CL_bin_17_GM000885.
- L-Homocysteine + 5 Methyltetrahydropteroyltri L glutamate C25H36N8O12 <=> Tetrahydropteroyltri L glutamate C24H34N8O12 + L-Methionine in the cytosol. MS_1, encoded by CL_bin_17_GM000318.
- 5-Methyltetrahydrofolate + L-Homocysteine => H+ + L-Methionine + 5,6,7,8-Tetrahydrofolate in the cytosol. Methionine synthase (EC 2.1.1.13), no gene assigned.
- Hydrogen sulfide + O-Succinyl-L-homoserine <=> L-Homocysteine + Succinate + H+ in the cytosol. O succinylhomoserine lyase  H2S (EC 2.5.1.-, 2.5.1.48), encoded by CL_bin_17_GM000496 or CL_bin_17_GM001061.
- Hydrogen sulfide + O-Succinyl-L-homoserine <=> H+ + L-Homocysteine + Succinate in the cytosol. O-succinylhomoserine lyase (H2S) (EC 2.5.1.-, 2.5.1.48), encoded by CL_bin_17_GM000834 or CL_bin_17_GM001061 or CL_bin_17_GM001161.
- L-Homoserine + Succinyl-CoA => CoA + O-Succinyl-L-homoserine in the cytosol. Homoserine O-succinyltransferase (EC 2.3.1.46), no gene assigned.
- H2O + O-Succinyl-L-homoserine => 2-Oxobutanoate + H+ + Ammonium + Succinate in the cytosol. O succinylhomoserine lyase  elimination   reversible (EC 2.5.1.48, 4.2.99.9), encoded by CL_bin_17_GM000496 or CL_bin_17_GM000834 or CL_bin_17_GM001161.

Genes: CL_bin_17_GM001061, CL_bin_17_GM001161, CL_bin_17_GM000253, CL_bin_17_GM000496, CL_bin_17_GM000834, CL_bin_17_GM000119, CL_bin_17_GM000578, CL_bin_17_GM001185, CL_bin_17_GM000172, CL_bin_17_GM000514, CL_bin_17_GM000446, CL_bin_17_GM001167, CL_bin_17_GM000884, CL_bin_17_GM000885, CL_bin_17_GM000318